888727.210 (emmamglass/PATHGENN): Glycerophospholipid metabolism
Organism: Eubacterium sulci ATCC 35585
12 reactions and 10 genes.
The model file names no subsystems; reactions are grouped by the subsystem or pathway that their identifiers have in BiGG, VMH, KEGG or MetaCyc, so a group may be only a fragment of its pathway.
The model names genes by KEGG entries, such as euu:ADJ67_02840. These are probably homologs, not this organism's own genes.

1. Glycerophosphodiester phosphodiesterase (Glycerophosphoethanolamine) (rxn29959_c), EC 3.1.4.2, 3.1.4.46
   Glycerophosphoethanolamine + H2O => Glycerol-3-phosphate + Aminoethanol + H+  (cytosol)
   Genes: euu:ADJ67_02840

2. 1.1.1.8-RXN (rxn37873_c), EC 1.1.1.94
   NAD + Glycerol-3-phosphate <=> NADH + H+ + Glycerone-phosphate  (cytosol)
   Genes: euu:ADJ67_04025

3. Glycerol-3-Phosphate Dehydrogenase (Nad(P)+)-(Nadp) (rxn31786_c), EC 1.1.1.94
   NADP + Glycerol-3-phosphate <=> NADPH + H+ + Glycerone-phosphate  (cytosol)
   Genes: euu:ADJ67_04025

4. RXN-6841 (rxn28327_c), EC 1.1.5.3, 1.1.99.5
   FAD + Glycerol-3-phosphate <=> Glycerone-phosphate + FADH2  (cytosol)
   Genes: euu:ADJ67_02580

5. Sn-Glycero-3-Phosphocholine Glycerophosphohydrolase (rxn33398_c), EC 3.1.4.2, 3.1.4.46
   Glycerophosphocholine + H2O => Choline + H+ + Glycerol-3-phosphate  (cytosol)
   Genes: euu:ADJ67_02840

6. Phsophatidyl-L-serine carboxy-lyase (rxn06090_c), EC 4.1.1.65
   ps_BS + H+ <=> Phosphatidylethanolamine + CO2  (cytosol)
   Genes: lil:LA_2616 or lbl:LBL_1850

7. cardiolipin synthase (rxn07267_c), EC 2.7.8.-
   2 Phosphatidylglycerol <=> Glycerol + Cardiolipin  (cytosol)
   Genes: anr:Ana3638_18280 or euu:ADJ67_07865

8. Cdp-Diacylglycerol:Phosphatidylglycerol 3-Phosphatidyltransferase (rxn06081_c), EC 2.7.8.-
   CDP-diacylglycerol + Phosphatidylglycerol <=> Cardiolipin + CMP + H+  (cytosol)
   Genes: euu:ADJ67_04245

9. CTP:phosphatidate cytidyltransferase (rxn06043_c), EC 2.7.7.41
   CTP + 1,2-diacyl-sn-glycerol 3-phosphate <=> PPi + CDP-diacylglycerol  (cytosol)
   Genes: euu:ADJ67_05770

10. S-Adenosyl-L-Methionine:Methylethanolamine Phosphate N-Methyltransferase (rxn32490_c), EC 2.1.1.103
   N-Methylethanolamine phosphate + S-Adenosyl-L-methionine => Phosphodimethylethanolamine + S-Adenosyl-homocysteine + H+  (cytosol)
   Genes: agv:OJF2_26770

11. S-Adenosyl-L-Methionine:Phosphodimethylethanolamine N-Methyltransferase (rxn31984_c), EC 2.1.1.103
   Phosphocholine + S-Adenosyl-homocysteine + H+ => S-Adenosyl-L-methionine + Phosphodimethylethanolamine  (cytosol)
   Genes: agv:OJF2_26770

12. Phosphoethanolamine N-methyltransferase (rxn32327_c), EC 2.1.1.103
   Phosphoethanolamine + S-Adenosyl-L-methionine <=> S-Adenosyl-homocysteine + H+ + N-Methylethanolamine phosphate  (cytosol)
   Genes: agv:OJF2_26770

Genes: euu:ADJ67_02840, agv:OJF2_26770, lil:LA_2616, lbl:LBL_1850, euu:ADJ67_04245, euu:ADJ67_04025, euu:ADJ67_02580, anr:Ana3638_18280, euu:ADJ67_07865, euu:ADJ67_05770